One subsystem of SRR9205580.asm1 (Gibbons-Lab/2021_microbiome_course_data), a genome-scale metabolic model of an organism or community that the file does not name: 11 reactions and 8 genes.
The model file names no subsystems; reactions are grouped by the subsystem or pathway that their identifiers have in BiGG, VMH, KEGG or MetaCyc, so a group may be only a fragment of its pathway.

- L-Arginine [extracellular space] + ATP [cytosol] + H2O [cytosol] => ADP [cytosol] + L-Arginine [cytosol] + H+ [cytosol] + Phosphate [cytosol]. L-arginine transport via ABC system (EC 3.6.3.21), encoded by k141_28_106 or k141_30_26 or k141_34_281 or k141_34_282 or (k141_34_281 and k141_34_282).
- L-Asparagine [extracellular space] + ATP [cytosol] + H2O [cytosol] => ADP [cytosol] + L-Asparagine [cytosol] + H+ [cytosol] + Phosphate [cytosol]. L-asparagine transport via ABC system, encoded by k141_28_106 or k141_30_26 or k141_34_281 or k141_34_282.
- ATP [cytosol] + Glycine [extracellular space] + H2O [cytosol] => ADP [cytosol] + Glycine [cytosol] + H+ [cytosol] + Phosphate [cytosol]. Glycine transport via ABC system, encoded by k141_28_106 or k141_30_26 or k141_34_281 or k141_34_282.
- ATP [cytosol] + H2O [cytosol] + L-Lysine [extracellular space] => ADP [cytosol] + H+ [cytosol] + L-Lysine [cytosol] + Phosphate [cytosol]. L-lysine transport via ABC system (EC 3.6.3.21), encoded by k141_28_106 or k141_30_26 or k141_34_281 or k141_34_282.
- ATP [cytosol] + H2O [cytosol] + Sodium [extracellular space] => ADP [cytosol] + H+ [cytosol] + Sodium [cytosol] + Phosphate [cytosol]. NAabc, encoded by k141_23_45 or k141_25_40.
- ATP [cytosol] + H2O [cytosol] + Nitrate [extracellular space] => ADP [cytosol] + H+ [cytosol] + Nitrate [cytosol] + Phosphate [cytosol]. NO3abc, encoded by k141_25_80.
- ATP [cytosol] + H2O [cytosol] + L-Phenylalanine [extracellular space] => ADP [cytosol] + H+ [cytosol] + L-Phenylalanine [cytosol] + Phosphate [cytosol]. PHEabc, encoded by k141_28_106 or k141_30_26 or k141_34_281 or k141_34_282.
- ATP [cytosol] + H2O [cytosol] + L-Serine [extracellular space] => ADP [cytosol] + H+ [cytosol] + Phosphate [cytosol] + L-Serine [cytosol]. L-serine transport via ABC system, encoded by k141_28_106 or k141_30_26 or k141_34_281 or k141_34_282.
- ATP [cytosol] + H2O [cytosol] + L-Threonine [extracellular space] => ADP [cytosol] + H+ [cytosol] + Phosphate [cytosol] + L-Threonine [cytosol]. L-threonine transport via ABC system, encoded by k141_12_103 or k141_28_106 or k141_30_26 or k141_34_281 or k141_34_282.
- ATP [cytosol] + H2O [cytosol] + L-Tryptophan [extracellular space] => ADP [cytosol] + H+ [cytosol] + Phosphate [cytosol] + L-Tryptophan [cytosol]. TRPabc, encoded by k141_28_106 or k141_30_26 or k141_34_281 or k141_34_282.
- ATP [cytosol] + H2O [cytosol] + L-Tyrosine [extracellular space] => ADP [cytosol] + H+ [cytosol] + Phosphate [cytosol] + L-Tyrosine [cytosol]. TYRabc, encoded by k141_28_106 or k141_30_26 or k141_34_281 or k141_34_282.

Genes: k141_28_106, k141_30_26, k141_34_281, k141_34_282, k141_23_45, k141_25_40, k141_25_80, k141_12_103

Subsystem: ATP-driven transport